Cardiolipin Biosynthesis CL(13:0/a-21:0/i-24:0/i-24:0) (SMP0196978, PW198671)

Organism: Homo sapiens
Category: Metabolite Pathway / Metabolic

Description
Cardiolipin (CL) is an important component of the inner mitochondrial membrane where it constitutes about 20% of the total lipid composition. It is essential for the optimal function of numerous enzymes that are involved in mitochondrial energy metabolism (Wikipedia). Cardiolipin biosynthesis occurs mainly in the mitochondria, but there also exists an alternative synthesis route for CDP-diacylglycerol that takes place in the endoplasmic reticulum. This second route may supplement this pathway. All membrane-localized enzymes are coloured dark green in the image. First, dihydroxyacetone phosphate (or glycerone phosphate) from glycolysis is used by the cytosolic enzyme glycerol-3-phosphate dehydrogenase [NAD(+)] to synthesize sn-glycerol 3-phosphate. Second, the mitochondrial outer membrane enzyme glycerol-3-phosphate acyltransferase esterifies an acyl-group to the sn-1 position of sn-glycerol 3-phosphate to form 1-acyl-sn-glycerol 3-phosphate (lysophosphatidic acid or LPA). Third, the enzyme 1-acyl-sn-glycerol-3-phosphate acyltransferase converts LPA into phosphatidic acid (PA or 1,2-diacyl-sn-glycerol 3-phosphate) by esterifying an acyl-group to the sn-2 position of the glycerol backbone. PA is then transferred to the inner mitochondrial membrane to continue cardiolipin synthesis. Fourth, magnesium-dependent phosphatidate cytidylyltransferase catalyzes the conversion of PA into CDP-diacylglycerol. Fifth, CDP-diacylglycerol--glycerol-3-phosphate 3-phosphatidyltransferase synthesizes phosphatidylglycerophosphate (PGP). Sixth, phosphatidylglycerophosphatase and protein-tyrosine phosphatase dephosphorylates PGP to form phosphatidylglycerol (PG). Last, cardiolipin synthase catalyzes the synthesis of cardiolipin by transferring a phosphatidyl group from a second CDP-diacylglycerol to PG. It requires a divalent metal cation cofactor.

Reactions among these elements
1. Dihydroxyacetone phosphate + NADH => Glycerol 3-phosphate + NAD; catalysed by Glycerol-3-phosphate dehydrogenase [NAD(+)], cytoplasmic (GPD1)

Proteins
Glycerol-3-phosphate dehydrogenase [NAD(+)], cytoplasmic (GPD1, P21695); 1-Acyl-sn-glycerol-3-phosphate acyltransferase epsilon (AGPAT5, Q9NUQ2); Phosphatidate cytidylyltransferase 2 (CDS2, O95674); CDP-diacylglycerol--glycerol-3-phosphate 3-phosphatidyltransferase, mitochondrial (PGS1, Q32NB8); Phosphatidylglycerophosphatase and protein-tyrosine phosphatase 1 (PTPMT1, Q8WUK0); Cardiolipin synthase (CRLS1, Q9UJA2); Glycerol-3-phosphate acyltransferase

Genes in the diagram
GPAM

Metabolites
Anteisoheneicosanoyl-CoA; CDP-DG(i-24:0/i-24:0); Coenzyme A; Cytidine monophosphate; Cytidine triphosphate; Dihydroxyacetone phosphate; Glycerol 3-phosphate; Hydrogen Ion; NAD; NADH; PG(16:0/16:0); Phosphate; Pyrophosphate; Tridecanoyl-CoA; Water

References
PMID 16678169, PMID 21173190, PMID 22409430, PMID 16460752, PMID 24549054, PMID 7772607, PMID 14702039, PMID 17974005